(S)-propane-1,2-diol degradation in an organism or community that the file does not name
Subsystem of CAG-269_sp904419495 (ParkinsonLab/Chicken_microbiome), a genome-scale metabolic model of an organism or community that the file does not name. It holds 3 reactions and 5 genes.

1. propanoyl-CoA:phosphate propanoyltransferase (rxn00670_c0), EC 2.3.1.222
   Phosphate + Propionyl-CoA <=> CoA + Propionyl phosphate  (cytosol)
   Genes: k141_622_9895_8906

2. Propane-1,3-diol:NAD+ 1-oxidoreductase (rxn01710_c0), EC 1.1.1.202
   H+ + NADH + Propanal <=> NAD + Optal  (cytosol)
   Genes: k141_456_376_1611 or k141_648_5800_4655

3. ATP:branched-chain-fatty-acid 1-phosphotransferase (rxn02812_c0), EC 2.7.2.7, 2.7.2.1, 2.7.2.15, 2.7.2.14
   H+ + ATP + Isobutyrate <=> ADP + 2-Methylpropionyl phosphate  (cytosol)
   Genes: k141_622_7485_6301 or k141_622_8791_7613